Pentose and glucuronate interconversions in Escherichia coli O157:H7 (strain EC4115 / EHEC)
Subsystem of Path2Models BMID000000141742, a genome-scale metabolic model of Escherichia coli O157:H7 (strain EC4115 / EHEC). It holds 22 reactions and 34 genes.
The model assigns no subsystems; reactions are grouped by the KEGG pathway of their KEGG reaction, so a group may be only a fragment of its pathway. Arrows are two-way because the pipeline did not curate directions.

- D-xylulose 5-phosphate(2-) <=> D-ribulose 5-phosphate(2-) in the intracellular. D-Ribulose-5-phosphate 3-epimerase (EC 5.1.3.1), encoded by ECH74115_4690 or MetaCyc_GHOB_4671_MONOMER.
- H(+) + D-ribulose 5-phosphate(2-) + ADP <=> ATP + D-Ribulose in the intracellular. ATP:D-ribulose 5-phosphotransferase (EC 2.7.1.16, 2.7.1.47), encoded by ECH74115_0068.
- L-arabinopyranose <=> L-Ribulose in the intracellular. L-Arabinose aldose-ketose-isomerase (EC 5.3.1.4), encoded by ECH74115_0067.
- H(+) + ADP + L-ribulose 5-phosphate(2-) <=> L-Ribulose + ATP in the intracellular. ATP:L-ribulose 5-phosphotransferase (EC 2.7.1.16), encoded by ECH74115_0068.
- D-xylulose 5-phosphate(2-) <=> L-ribulose 5-phosphate(2-) in the intracellular. L-ribulose-5-phosphate 4-epimerase (EC 5.1.3.4), encoded by ECH74115_0066 or ECH74115_5714 or MetaCyc_GHOB_65_MONOMER or MetaCyc_GHOB_5688_MONOMER.
- L-xylulose 5-phosphate(2-) <=> L-ribulose 5-phosphate(2-) in the intracellular. L-ribulose-5-phosphate 3-epimerase (EC 5.-.-.-, 5.1.3.1, 5.1.3.22), encoded by ECH74115_5713 or MetaCyc_GHOB_5687_MONOMER.
- H(+) + D-xylulose 5-phosphate(2-) + ADP <=> ATP + D-Xylulose in the intracellular. ATP:D-xylulose 5-phosphotransferase (EC 2.7.1.17), encoded by ECH74115_4940.
- D-xylose <=> D-Xylulose in the intracellular. D-xylose aldose-ketose-isomerase (EC 5.3.1.5), encoded by ECH74115_4941.
- H(+) + diphosphate(3-) + UDP-D-glucose(2-) <=> H(+) + UTP (3-) + alpha-D-glucose 1-phosphate(2-) in the intracellular. UTP:alpha-D-glucose-1-phosphate uridylyltransferase (EC 2.7.7.9), encoded by ECH74115_1721 or ECH74115_2975 or MetaCyc_GHOB_2968_MONOMER or MetaCyc_GHOB_1717_MONOMER.
- D-glucopyranuronate <=> D-fructuronate in the intracellular. D-glucuronate aldose-ketose-isomerase (EC 5.3.1.12), encoded by ECH74115_4407.
- H(+) + NADH(2-) + D-fructuronate <=> D-mannonate + NAD(+) in the intracellular. D-Mannonate:NAD+ 5-oxidoreductase (EC 1.1.1.57), encoded by ECH74115_5829.
- H2O + 2-dehydro-3-deoxy-D-gluconate <=> D-mannonate in the intracellular. D-mannonate hydro-lyase (EC 4.2.1.8), encoded by ECH74115_5828 or MetaCyc_GHOB_5802_MONOMER.
- H2O + UDP-D-glucose(2-) + 2 NAD(+) <=> 3 H(+) + 2 NADH(2-) + UDP-alpha-D-glucuronate(3-) in the intracellular. UDP-glucose:NAD+ 6-oxidoreductase (EC 1.1.1.22), encoded by ECH74115_2961 or MetaCyc_GHOB_2954_MONOMER.
- H(+) + NADH(2-) + D-Tagaturonate <=> D-altronate + NAD(+) in the intracellular. D-Altronate:NAD+ 3-oxidoreductase (EC 1.1.1.57, 1.1.1.58), encoded by ECH74115_2134.
- H2O + 2-dehydro-3-deoxy-D-gluconate <=> D-altronate in the intracellular. D-altronate hydro-lyase (2-dehydro-3-deoxy-D-gluconate-forming) (EC 4.2.1.7), encoded by ECH74115_4406 or MetaCyc_GHOB_4391_MONOMER.
- H(+) + NADH(2-) + 3-deoxy-D-glycero-hexo-2,5-diulosonate <=> 2-dehydro-3-deoxy-D-gluconate + NAD(+) in the intracellular. 2-Dehydro-3-deoxy-D-gluconate:NAD+ 5-oxidoreductase (EC 1.1.1.125, 1.1.1.127), encoded by ECH74115_4111 or MetaCyc_GHOB_4098_MONOMER.
- D-Tagaturonate <=> alpha-D-galacturonate in the intracellular. D-Galacturonate aldose-ketose-isomerase (EC 5.3.1.12), encoded by ECH74115_4407.
- H2O + a pectin <=> methanol + Pectate in the intracellular. Pectin pectylhydrolase (EC 3.1.1.11), encoded by ECH74115_0876.
- 5-dehydro-4-deoxy-D-glucuronate <=> 3-deoxy-D-glycero-hexo-2,5-diulosonate in the intracellular. 5-Dehydro-4-deoxy-D-glucuronate ketol-isomerase (EC 5.3.1.17), encoded by ECH74115_4112 or MetaCyc_GHOB_4099_MONOMER.
- ATP + L-Xylulose <=> ADP + L-Xylulose 1-phosphate in the intracellular. ATP:L-xylulose 1-phosphotransferase (EC 2.7.1.5), encoded by ECH74115_5356.
- H(+) + glycolaldehyde + glycerone phosphate <=> L-Xylulose 1-phosphate in the intracellular. L-xylulose 1-phosphate glycolaldehyde-lyase (glycerone-phosphate-forming) (EC 4.1.2.19), encoded by ECH74115_5354.
- H(+) + 3-dehydro-L-gulonate 6-phosphate <=> L-xylulose 5-phosphate(2-) + CO(2) in the intracellular. 3-dehydro-L-gulonate-6-phosphate carboxy-lyase (EC 4.1.1.85), encoded by ECH74115_5712 or MetaCyc_GHOB_5686_MONOMER.